Path2Models BMID000000140789: Isoquinoline alkaloid biosynthesis
Organism: Cyanothece sp. (strain ATCC 51142)
2 reactions and 2 genes.
The model assigns no subsystems; reactions are grouped by the KEGG pathway of their KEGG reaction, so a group may be only a fragment of its pathway. Arrows are two-way because the pipeline did not curate directions.

1. L-tyrosine:2-oxoglutarate aminotransferase, EC 2.6.1.1, 2.6.1.5, 2.6.1.57, 2.6.1.9
   2-oxoglutarate + L-tyrosine zwitterion <-> 3-(4-hydroxyphenyl)pyruvate + L-glutamate  (intracellular)
   Genes: cce_2693 or cce_3292

2. L-Tyrosine:oxygen oxidoreductase (deaminating), EC 1.4.3.2
   H(+) + H2O + dioxygen + L-tyrosine zwitterion <-> H(+) + NH4(+) + 3-(4-hydroxyphenyl)pyruvate + hydrogen peroxide  (intracellular)
   Genes: cce_2693 or cce_3292

Genes: cce_2693, cce_3292